Escherichia coli str. K-12 substr. MG1655 (brsynth/rpExtractSink): metacyc:NAD salvage pathway I
Organism: Escherichia coli K-12
4 reactions and 5 genes.
The model file names no subsystems; reactions are grouped by the subsystem or pathway that their identifiers have in BiGG, VMH, KEGG or MetaCyc, so a group may be only a fragment of its pathway.

- H2O + nicotinamide -> NH4(+) + nicotinate in the cytoplasm. R1AB5D34A (EC 3.5.1.19), encoded by PNCA_ECOLI.
- H2O + nicotinate + ATP + 5-phospho-alpha-D-ribose 1-diphosphate -> diphosphate + nicotinate beta-D-ribonucleotide + ADP + phosphate in the cytoplasm. R466535EF (EC 6.3.4.21), encoded by PNCB_ECOLI.
- diphosphate + deamido-NAD(+) <-> H(+) + nicotinate beta-D-ribonucleotide + ATP in the cytoplasm. RF1991C64 (EC 2.7.7.1, 2.7.7.18), encoded by NADD_ECOLI.
- H2O + NAD(+) -> 2 H(+) + AMP + beta-nicotinamide D-ribonucleotide in the cytoplasm. R5DC2DBC2 (EC 3.6.1.22, 3.6.1.9), encoded by DNLJ_ECOLI or NUDC_ECOLI.